Model Exported from COBRA Toolbox (hongzhonglu/yeast_GEM_multi_omics_analysis): Complex alcohol metabolism
Organism: Saccharomyces cerevisiae S288C
16 reactions and 14 genes.

1. 3-methyl-2-oxobutanoate decarboxylase (r_0062)
   3-methyl-2-oxobutanoate + H+ => carbon dioxide + isobutyraldehyde  (cytoplasm)
   Genes: PDC6 [YGR087C] or PDC1 [YLR044C] or PDC5 [YLR134W]

2. aldehyde dehydrogenase (isobutyl alcohol, NAD) (r_0182)
   H+ + isobutyraldehyde + NADH => isobutanol + NAD  (cytoplasm)
   Genes: ADH5 [YBR145W] or SFA1 [YDL168W] or ADH1 [YOL086C]

3. alcohol acetyltransferase (isobutyl alcohol) (r_0161)
   acetyl-CoA + isobutanol => coenzyme A + isobutyl acetate  (cytoplasm)
   Genes: ATF2 [YGR177C] or ATF1 [YOR377W]

4. aldehyde dehydrogenase (isobutyl alcohol, NADP) (r_0184)
   H+ + isobutyraldehyde + NADPH => isobutanol + NADP(+)  (cytoplasm)
   Genes: ADH7 [YCR105W] or ADH6 [YMR318C]

5. 3-methyl-2-oxopentanoate decarboxylase (r_0064)
   (S)-3-methyl-2-oxopentanoate + H+ => 2-methylbutanal + carbon dioxide  (cytoplasm)
   Genes: THI3 [YDL080C] or PDC6 [YGR087C] or PDC1 [YLR044C] or PDC5 [YLR134W]

6. aldehyde dehydrogenase (2-methylbutanol, NAD) (r_0166)
   2-methylbutanal + H+ + NADH => 2-methylbutanol + NAD  (cytoplasm)
   Genes: ADH5 [YBR145W] or SFA1 [YDL168W] or ADH1 [YOL086C]

7. alcohol acetyltransferase (2-methylbutanol) (r_0158)
   2-methylbutanol + acetyl-CoA => 2-methylbutyl acetate + coenzyme A  (cytoplasm)
   Genes: ATF2 [YGR177C] or ATF1 [YOR377W]

8. aldehyde dehydrogenase (2-methylbutanol, NADP) (r_0168)
   2-methylbutanal + H+ + NADPH => 2-methylbutanol + NADP(+)  (cytoplasm)
   Genes: ADH7 [YCR105W] or YPR1 [YDR368W] or ADH6 [YMR318C]

9. alcohol acetyltransferase (ethanol) (r_0159)
   acetyl-CoA + ethanol => coenzyme A + ethyl acetate  (cytoplasm)
   Genes: ATF2 [YGR177C] or ATF1 [YOR377W]

10. alcohol acetyltransferase (phenylethanol alcohol) (r_0162)
   2-phenylethanol + acetyl-CoA => coenzyme A + phenethyl acetate  (cytoplasm)
   Genes: ATF2 [YGR177C] or ATF1 [YOR377W]

11. aldehyde dehydrogenase (2-methylbutanol, NAD) (r_0167)
   2-methylbutanal + H+ + NADH => 2-methylbutanol + NAD  (cytoplasm)
   Genes: ADH4 [YGL256W] or ADH3 [YMR083W]

12. aldehyde dehydrogenase (isoamyl alcohol, NAD) (r_0179)
   3-methylbutanal + H+ + NADH => isoamylol + NAD  (cytoplasm)
   Genes: ADH5 [YBR145W] or SFA1 [YDL168W] or ADH1 [YOL086C]
   Note: MetaNetX ID curated (PR #220)

13. alcohol acetyltransferase (isoamyl alcohol) (r_0160)
   acetyl-CoA + isoamylol => coenzyme A + isoamyl acetate  (cytoplasm)
   Genes: ATF2 [YGR177C] or ATF1 [YOR377W]

14. aldehyde dehydrogenase (isoamyl alcohol, NAD) (r_0180)
   3-methylbutanal + H+ + NADH => isoamylol + NAD  (cytoplasm)
   Genes: ADH4 [YGL256W] or ADH3 [YMR083W]
   Note: MetaNetX ID curated (PR #220)

15. aldehyde dehydrogenase (isoamyl alcohol, NADP) (r_0181)
   3-methylbutanal + H+ + NADPH => isoamylol + NADP(+)  (cytoplasm)
   Genes: ADH7 [YCR105W] or ADH6 [YMR318C]
   Note: MetaNetX ID curated (PR #220)

16. aldehyde dehydrogenase (isobutyl alcohol, NAD) (r_0183)
   H+ + isobutyraldehyde + NADH => isobutanol + NAD  (cytoplasm)
   Genes: ADH4 [YGL256W] or ADH3 [YMR083W]